SRR9221955.asm1 (Gibbons-Lab/2021_microbiome_course_data): Purine and Pyrimidine Biosynthesis
Organism: an organism or community that the file does not name
29 reactions and 28 genes.
The model file names no subsystems; reactions are grouped by the subsystem or pathway that their identifiers have in BiGG, VMH, KEGG or MetaCyc, so a group may be only a fragment of its pathway.

1. Adenylosuccinate synthase (ADSS), EC 6.3.4.4
   L-Aspartate + GTP + IMP => N6-(1,2-Dicarboxyethyl)-AMP + GDP + 2 H+ + Phosphate  (cytosol)
   Genes: k79_97_36

2. Adenylsuccinate lyase (ADSL1r), EC 4.3.2.2
   N6-(1,2-Dicarboxyethyl)-AMP <=> AMP + Fumarate  (cytosol)
   Genes: k79_97_31

3. Adenylosuccinate lyase (ADSL2r), EC 4.3.2.2
   (S)-2-[5-Amino-1-(5-phospho-D-ribosyl)imidazole-4-carboxamido]succinate <=> 5-Amino-1-(5-Phospho-D-ribosyl)imidazole-4-carboxamide + Fumarate  (cytosol)
   Genes: k79_97_31

4. Phosphoribosylaminoimidazolecarboxamide formyltransferase (AICART), EC 2.1.2.3
   10-Formyltetrahydrofolate + 5-Amino-1-(5-Phospho-D-ribosyl)imidazole-4-carboxamide <=> 5-Formamido-1-(5-phospho-D-ribosyl)imidazole-4-carboxamide + 5,6,7,8-Tetrahydrofolate  (cytosol)
   Genes: k79_70_83

5. IMP cyclohydrolase (IMPC), EC 2.1.2.3, 3.5.4.10
   H2O + IMP <=> 5-Formamido-1-(5-phospho-D-ribosyl)imidazole-4-carboxamide  (cytosol)
   Genes: k79_70_83

6. Phosphoribosylglycinamide formyltransferase (GARFT), EC 2.1.2.2
   10-Formyltetrahydrofolate + N1-(5-Phospho-D-ribosyl)glycinamide <=> N2-Formyl-N1-(5-phospho-D-ribosyl)glycinamide + H+ + 5,6,7,8-Tetrahydrofolate  (cytosol)
   Genes: k79_70_81 or k79_70_82 or k79_70_84

7. Phosphoribosylformylglycinamidine synthase (PRFGS), EC 6.3.5.3
   ATP + N2-Formyl-N1-(5-phospho-D-ribosyl)glycinamide + L-Glutamine + H2O => ADP + 2-(Formamido)-N1-(5-phospho-D-ribosyl)acetamidine + L-Glutamate + 2 H+ + Phosphate  (cytosol)
   Genes: k79_70_78

8. Phosphoribosylaminoimidazole synthase (PRAIS), EC 6.3.3.1
   ATP + 2-(Formamido)-N1-(5-phospho-D-ribosyl)acetamidine => ADP + 5-amino-1-(5-phospho-D-ribosyl)imidazole + H+ + Phosphate  (cytosol)
   Genes: k79_70_81 or k79_70_84

9. Phosphoribosylaminoimidazole carboxylase (AIRC2), EC 6.3.4.18
   5-amino-1-(5-phospho-D-ribosyl)imidazole + ATP + Bicarbonate => 5-phosphoribosyl-5-carboxyaminoimidazole + ADP + H+ + Phosphate  (cytosol)
   Genes: k79_70_76 or k79_70_77

10. Phosphoribosylaminoimidazole carboxylase (mutase rxn) (AIRC3), EC 5.4.99.18
   5-amino-1-(5-phospho-D-ribosyl)imidazole-4-carboxylate <=> 5-phosphoribosyl-5-carboxyaminoimidazole  (cytosol)
   Genes: k79_70_76

11. Fumarate dependent DHORD (DHORDfum), EC 1.3.98.1
   (S)-Dihydroorotate + Fumarate => Orotate + Succinate  (cytosol)
   Genes: k79_177_1

12. Orotate phosphoribosyltransferase (ORPT), EC 2.4.2.10
   Orotidine 5'-phosphate + Diphosphate <=> Orotate + 5-Phospho-alpha-D-ribose 1-diphosphate  (cytosol)
   Genes: k79_118_7

13. Glutamine phosphoribosyldiphosphate amidotransferase (GLUPRT), EC 2.4.2.14
   L-Glutamine + H2O + 5-Phospho-alpha-D-ribose 1-diphosphate => L-Glutamate + Diphosphate + 5-Phospho-beta-D-ribosylamine  (cytosol)
   Genes: k79_70_80

14. Phosphoribosylglycinamide synthase (PRAGSr), EC 6.3.4.13
   ATP + Glycine + 5-Phospho-beta-D-ribosylamine <=> ADP + N1-(5-Phospho-D-ribosyl)glycinamide + H+ + Phosphate  (cytosol)
   Genes: k79_70_81 or k79_70_84

15. GAR transformylase-T (GART), EC 2.1.2.-
   ATP + Formate + N1-(5-Phospho-D-ribosyl)glycinamide => ADP + N2-Formyl-N1-(5-phospho-D-ribosyl)glycinamide + H+ + Phosphate  (cytosol)
   Genes: k79_70_77 or k79_70_82

16. Aspartate carbamoyltransferase (ASPCT), EC 2.1.3.2
   L-Aspartate + Carbamoyl phosphate => N-Carbamoyl-L-aspartate + H+ + Phosphate  (cytosol)
   Genes: k79_177_3 or k79_177_6 or (k79_177_5 and k79_177_6)

17. Dihydroorotase (DHORTS), EC 3.5.2.3
   (S)-Dihydroorotate + H2O <=> N-Carbamoyl-L-aspartate + H+  (cytosol)
   Genes: k79_177_5 or k79_177_6

18. CTP synthase (glutamine) (CTPS2), EC 6.3.4.2
   ATP + L-Glutamine + H2O + UTP => ADP + CTP + L-Glutamate + 2 H+ + Phosphate  (cytosol)
   Genes: k79_97_40

19. Dihydoorotic acid dehydrogenase (quinone8) (DHORD2)
   (S)-Dihydroorotate + Ubiquinone-8 => Orotate + Ubiquinol-8  (cytosol)
   Genes: k79_177_1 or k79_177_2 or (k79_177_1 and k79_177_2)

20. Dihydroorotic acid (menaquinone-8) (DHORD5)
   (S)-Dihydroorotate + Menaquinone 8 => Menaquinol 8 + Orotate  (cytosol)
   Genes: k79_177_1 or (k79_177_1 and k79_177_2)

21. Dihydoorotic acid dehydrogenase  irreversible (DHORDi), EC 1.3.99.11
   (S)-Dihydroorotate + O2 => Hydrogen peroxide + Orotate  (cytosol)
   Genes: k79_177_1 and k79_177_2

22. IMP dehydrogenase (IMPD), EC 1.1.1.205
   H2O + IMP + NAD+ => H+ + NADH + Xanthosine 5'-phosphate  (cytosol)
   Genes: k79_70_74

23. GMP synthase (GMPS), EC 6.3.5.2
   ATP + Ammonium + Xanthosine 5'-phosphate => AMP + GMP + 2 H+ + Diphosphate  (cytosol)
   Genes: k79_177_22

24. Guanylate kinase  GMPdATP (GK2), EC 2.7.4.8
   DATP + GMP <=> DADP + GDP  (cytosol)
   Genes: k79_119_63

25. GMP synthase (GMPS2), EC 6.3.5.2
   ATP + L-Glutamine + H2O + Xanthosine 5'-phosphate => AMP + L-Glutamate + GMP + 2 H+ + Diphosphate  (cytosol)
   Genes: k79_177_22

26. Orotidine-5'-phosphate decarboxylase (OMPDC), EC 4.1.1.23
   H+ + Orotidine 5'-phosphate => CO2 + UMP  (cytosol)
   Genes: k79_118_6 or k79_118_7

27. Phosphoribosylaminoimidazolesuccinocarboxamide synthase (PRASCSi), EC 6.3.2.6
   5-amino-1-(5-phospho-D-ribosyl)imidazole-4-carboxylate + L-Aspartate + ATP => (S)-2-[5-Amino-1-(5-phospho-D-ribosyl)imidazole-4-carboxamido]succinate + ADP + H+ + Phosphate  (cytosol)
   Genes: k79_70_79

28. Pseudouridine kinase (PSURIK)
   ATP + Pseudouridine => ADP + H+ + Pseudouridine 5 phosphate  (cytosol)
   Genes: k79_94_20

29. YUMP synthetase (YUMPS)
   Alpha-D-Ribose 5-phosphate + Uracil <=> H2O + Pseudouridine 5 phosphate  (cytosol)
   Genes: k79_77_16 or (k79_159_7 and k79_77_16) or (k79_110_83 and k79_119_86 and k79_156_16)

Genes: k79_97_31, k79_97_36, k79_70_83, k79_70_76, k79_70_77, k79_177_3, k79_177_6, k79_177_5, k79_97_40, k79_177_1, k79_177_2, k79_70_81, k79_70_82, k79_70_84, k79_119_63, k79_70_80, k79_177_22, k79_70_74, k79_118_6, k79_118_7, k79_70_79, k79_70_78, k79_94_20, k79_77_16, k79_159_7, k79_110_83, k79_119_86, k79_156_16